84112.3 (emmamglass/PATHGENN): Nitrotoluene degradation
Organism: Eggerthella lenta
3 reactions and 1 gene.
The model file names no subsystems; reactions are grouped by the subsystem or pathway that their identifiers have in BiGG, VMH, KEGG or MetaCyc, so a group may be only a fragment of its pathway.
The model names genes by KEGG entries, such as mars:A8C75_06065. These are probably homologs, not this organism's own genes.

1. rxn07804 (rxn07804_c), EC 1.-.-.-
   Trinitrotoluene + 2 NADPH + 2 H+ ⇌ 4-Hydroxylamino-2,6-dinitrotoluene + H2O + 2 NADP  (cytosol)
   Genes: mars:A8C75_06065

2. rxn07807 (rxn07807_c), EC 1.-.-.-
   2 NADH + 2 H+ + Trinitrotoluene ⇌ H2O + 2 NAD + 4-Hydroxylamino-2,6-dinitrotoluene  (cytosol)
   Genes: mars:A8C75_06065

3. rxn07832 (rxn07832_c), EC 1.-.-.-
   2 NADH + 2 H+ + Trinitrotoluene ⇌ 2-Hydroxylamino-4,6-dinitrotoluene + H2O + 2 NAD  (cytosol)
   Genes: mars:A8C75_06065